Cardiolipin Biosynthesis CL(i-15:0/18:2(9Z,11Z)/i-21:0/i-24:0) (SMP0242466)

Organism: Homo sapiens
Category: Metabolite Pathway / Metabolic

Summary:
Cardiolipin (CL) is an important component of the inner mitochondrial membrane where it constitutes about 20% of the total lipid composition. It is essential for the optimal function of numerous enzymes that are involved in mitochondrial energy metabolism (Wikipedia). Cardiolipin biosynthesis occurs mainly in the mitochondria, but there also exists an alternative synthesis route for CDP-diacylglycerol that takes place in the endoplasmic reticulum. This second route may supplement this pathway. All membrane-localized enzymes are coloured dark green in the image. First, dihydroxyacetone phosphate (or glycerone phosphate) from glycolysis is used by the cytosolic enzyme glycerol-3-phosphate dehydrogenase [NAD(+)] to synthesize sn-glycerol 3-phosphate. Second, the mitochondrial outer membrane enzyme glycerol-3-phosphate acyltransferase esterifies an acyl-group to the sn-1 position of sn-glycerol 3-phosphate to form 1-acyl-sn-glycerol 3-phosphate (lysophosphatidic acid or LPA). Third, the enzyme 1-acyl-sn-glycerol-3-phosphate acyltransferase converts LPA into phosphatidic acid (PA or 1,2-diacyl-sn-glycerol 3-phosphate) by esterifying an acyl-group to the sn-2 position of the glycerol backbone. PA is then transferred to the inner mitochondrial membrane to continue cardiolipin synthesis. Fourth, magnesium-dependent phosphatidate cytidylyltransferase catalyzes the conversion of PA into CDP-diacylglycerol. Fifth, CDP-diacylglycerol--glycerol-3-phosphate 3-phosphatidyltransferase synthesizes phosphatidylglycerophosphate (PGP). Sixth, phosphatidylglycerophosphatase and protein-tyrosine phosphatase dephosphorylates PGP to form phosphatidylglycerol (PG). Last, cardiolipin synthase catalyzes the synthesis of cardiolipin by transferring a phosphatidyl group from a second CDP-diacylglycerol to PG. It requires a divalent metal cation cofactor.

Reactions among these elements:
1. Dihydroxyacetone phosphate + NADH => Glycerol 3-phosphate + NAD; enzyme: Glycerol-3-phosphate dehydrogenase [NAD(+)], cytoplasmic (GPD1)
2. Isopentadecanoyl-CoA + Glycerol 3-phosphate => Coenzyme A + LysoPA(i-15:0/0:0); enzyme: Glycerol-3-phosphate acyltransferase

Proteins:
Glycerol-3-phosphate dehydrogenase [NAD(+)], cytoplasmic (GPD1, P21695); 1-Acyl-sn-glycerol-3-phosphate acyltransferase epsilon (AGPAT5, Q9NUQ2); Phosphatidate cytidylyltransferase 2 (CDS2, O95674); CDP-diacylglycerol--glycerol-3-phosphate 3-phosphatidyltransferase, mitochondrial (PGS1, Q32NB8); Phosphatidylglycerophosphatase and protein-tyrosine phosphatase 1 (PTPMT1, Q8WUK0); Cardiolipin synthase (CRLS1, Q9UJA2); Glycerol-3-phosphate acyltransferase

Genes in the diagram:
GPAM

Metabolites:
(9Z,11Z)-Octadecadienoyl-CoA; CDP-DG(i-15:0/18:2(9Z,11Z)); CDP-DG(i-21:0/i-24:0); Coenzyme A; Cytidine monophosphate; Cytidine triphosphate; Dihydroxyacetone phosphate; Glycerol 3-phosphate; Hydrogen Ion; Isopentadecanoyl-CoA; LysoPA(i-15:0/0:0); NAD; NADH; PG(16:0/16:0); Phosphate; Pyrophosphate; Water

References:
PMID 16678169, PMID 21173190, PMID 22409430, PMID 16460752, PMID 24549054, PMID 7772607, PMID 14702039, PMID 17974005